One subsystem of Model Exported from COBRA Toolbox (emilpaulitz/PCM), a genome-scale metabolic model of an organism or community that the file does not name: 6 reactions and 3 genes.

1. 1D-myo-inositol-3-phosphate lyase (isomerizing), EC 5.5.1.4
   D-Glucose 6-phosphate + 0.44695 prot_standard => 1D-myo-Inositol 3-phosphate  (chloroplast)
   Rhea 10716, 10717; KEGG R07324; MetaNetX MNXR195410

2. 1D-myo-inositol 3-phosphate phosphohydrolase, EC 3.1.3.25
   H2O, water + 1D-myo-Inositol 3-phosphate + 0.0419206 prot_Q94F00 => Orthophosphate + 2 H+, proton + myo-Inositol  (chloroplast)
   Genes: At1g31190
   Rhea 30739, 30740; KEGG R01187; MetaNetX MNXR195409
   Note: Imported from aragem model, gpr from Uniprot

3. ATP:1D-myo-inositol 3-phosphotransferase;, EC 2.7.1.64
   Adenosine 5-triphosphate + H+, proton + myo-Inositol + 0.44695 prot_standard => Adenosine 5-diphosphate + 1D-myo-Inositol 3-phosphate  (chloroplast)
   Rhea 21804, 21805; KEGG R07279; MetaNetX MNXR110962
   Note: Evidence and GPR from Uniprot or BRENDA

4. 1D-myo-inositol 3-phosphate phosphohydrolase, EC 3.1.3.25
   H2O, water + 1D-myo-Inositol 3-phosphate + 0.03963 prot_Q6NPM8 => Orthophosphate + 2 H+, proton + myo-Inositol  (chloroplast)
   Genes: At4g39120
   Rhea 30739, 30740; KEGG R01187; MetaNetX MNXR195409
   Note: Imported from aragem model, gpr from Uniprot

5. D-glyceraldehyde-3-phosphate aldose-ketose-isomerase, EC 5.3.1.1
   Glyceraldehyde 3-phosphate + 0.00227774 prot_G00417 => glycerone phosphate  (chloroplast)
   Genes: ATIshikawa_2G21240
   Rhea 18585, 18586; KEGG R01015; MetaNetX MNXR146574

6. D-glyceraldehyde-3-phosphate aldose-ketose-isomerase (reversible), EC 5.3.1.1
   glycerone phosphate + 0.00711163 prot_G00417 => Glyceraldehyde 3-phosphate  (chloroplast)
   Genes: ATIshikawa_2G21240
   Rhea 18585, 18586; KEGG R01015; MetaNetX MNXR146574

Subsystem: Inositol phosphate metabolism